Reactions with no subsystem in an organism or community that the file does not name (part 34 of 106)
Subsystem of modelKMX_SOD (edkerk/pcSecYeastSpecies), a genome-scale metabolic model of an organism or community that the file does not name. It holds 17127 reactions and 738 genes.

7326. KLMA 70045 OG M1 M8 GLNG Golgi N linked glycosylation II sec MPOLI complex
   8 GDP-alpha-D-mannose[Golgi] + KLMA 70045 OG M1 M8 GNG G1[Golgi] -> 8 GDP[Golgi] + KLMA 70045 OG M1 M8 GNG G2[Golgi]  (Golgi)

7327. KLMA 70045 OG M1 M8 GLNG Golgi N linked glycosylation III sec MPoLII complex
   62.4 GDP-alpha-D-mannose[Golgi] + KLMA 70045 OG M1 M8 GNG G2[Golgi] -> 62.4 GDP[Golgi] + KLMA 70045 OG M1 M8 GNG G3[Golgi]  (Golgi)

7328. KLMA 70045 OG M1 M8 GLNG Golgi N linked glycosylation II sec Mnn1p Mnn2p Mnn5p complex
   8 GDP-alpha-D-mannose[Golgi] + KLMA 70045 OG M1 M8 GNG G3[Golgi] -> 8 GDP[Golgi] + KLMA 70045 OG M1 M8 GNG G4[Golgi]  (Golgi)

7329. KLMA 70045 OG M1 M8 GNG G4 GLOG Golgi O linked manosylation I sec Kre2p ktr1p ktr3p complex
   3 GDP-alpha-D-mannose[Golgi] + KLMA 70045 OG M1 M8 GNG G4[Golgi] -> 3 GDP[Golgi] + KLMA 70045 OG M1 M8 GNG G4 GOG G1[Golgi]  (Golgi)

7330. KLMA 70045 OG M1 M8 GNG G4 GLOG Golgi O linked manosylation II sec Mnn1p complex
   2 GDP-alpha-D-mannose[Golgi] + KLMA 70045 OG M1 M8 GNG G4 GOG G1[Golgi] -> 2 GDP[Golgi] + KLMA 70045 OG M1 M8 GNG G4 GOG G2[Golgi]  (Golgi)

7331. KLMA_70045_OG_M1_M8_GNG_G4_GOG_G2 Mature
   KLMA 70045 OG M1 M8 GNG G4 GOG G2[Golgi] -> KLMA 70045 OG M1 M8 GNG G4 GOG G2 mature[Golgi]  (Golgi)

7332. KLMA_70045_OG_M1_M8_GNG_G4_GOG_G2_mature_GLER3_final demand
   KLMA_70045_mature -> KLMA_70045_folding  (endoplasmic reticulum)

7333. KLMA 70050 M9 ERAD2B
   KLMA_70050_M9_misf -> KLMA_70050_M9_misf_G1  (endoplasmic reticulum)

7334. KLMA 70050 M9 GPImisfoldII
   KLMA_70050_M9_misf_G3 -> KLMA_70050_M9_misf_G4  (endoplasmic reticulum)

7335. KLMA_70050_M9_Survaliancecplx formation of misfoled protein_Yos9p_Hrd3p_Hrd1p_Usa1p_Der1p
   KLMA_70050_M9_misf_G4 -> KLMA_70050_M9_misf_G5  (endoplasmic reticulum)

7336. KLMA_70050_degradation_misfolding_c
   KLMA 70050 misfolding -> KLMA 70050 subunit  (cytoplasm)

7337. r_KLMA_70050_subunit_degradation
   621 ATP + 621 H2O + KLMA 70050 subunit -> 621 H+ + 621 ADP + 621 phosphate + 34 L-glycine + 47 L-serine + 27 L-glutamate + 11 L-glutamine + 13 L-aspartate + 23 L-alanine + 16 L-asparagine + 12 L-arginine + 26 L-threonine + 8 L-cysteine + 10 L-tryptophan + 21 L-methionine + 59 L-leucine + 32 L-valine + 52 L-isoleucine + 22 L-lysine + 14 L-proline + 7 L-histidine + 32 L-phenylalanine + 13 L-tyrosine  (cytoplasm)

7338. KLMA 70050 M9 cycle accumulation
   KLMA_70050_M9_misf -> KLMA_70050_M9_misf2  (endoplasmic reticulum)

7339. KLMA 70050 M8 GLNG Golgi N linked glycosylation I sec Och1p complex
   GDP-alpha-D-mannose[Golgi] + KLMA 70050 M8[Golgi] -> GDP[Golgi] + KLMA 70050 M8 GNG G1[Golgi]  (Golgi)

7340. KLMA 70050 M8 GLNG Golgi N linked glycosylation II sec MPOLI complex
   GDP-alpha-D-mannose[Golgi] + KLMA 70050 M8 GNG G1[Golgi] -> GDP[Golgi] + KLMA 70050 M8 GNG G2[Golgi]  (Golgi)

7341. KLMA 70050 M8 GLNG Golgi N linked glycosylation III sec MPoLII complex
   7.8 GDP-alpha-D-mannose[Golgi] + KLMA 70050 M8 GNG G2[Golgi] -> 7.8 GDP[Golgi] + KLMA 70050 M8 GNG G3[Golgi]  (Golgi)

7342. KLMA 70050 M8 GLNG Golgi N linked glycosylation II sec Mnn1p Mnn2p Mnn5p complex
   GDP-alpha-D-mannose[Golgi] + KLMA 70050 M8 GNG G3[Golgi] -> GDP[Golgi] + KLMA 70050 M8 GNG G4[Golgi]  (Golgi)

7343. KLMA_70050_M8_GNG_G4 Mature
   KLMA 70050 M8 GNG G4[Golgi] -> KLMA 70050 M8 GNG G4 mature[Golgi]  (Golgi)

7344. KLMA_70077 folding into m
   KLMA 70077 peptide -> KLMA 70077 folding  (mitochondrion)

7345. KLMA_70077 Misfolding
   KLMA 70077 folding -> KLMA 70077 misfolding  (mitochondrion)

7346. KLMA_70077 Misfolding
   KLMA 70077 misfolding -> KLMA 70077 subunit  (mitochondrion)

7347. KLMA_70083_ERAD2B
   KLMA_70083_misf -> KLMA_70083_misf_G1  (endoplasmic reticulum)

7348. KLMA_70083_ER no real function3
   KLMA_70083_misf_G1 -> KLMA_70083_misf_G2  (endoplasmic reticulum)

7349. KLMA_70083_ER no real function4
   KLMA_70083_misf_G2 -> KLMA_70083_misf_G3  (endoplasmic reticulum)

7350. KLMA 70083 GPImisfoldII
   KLMA_70083_misf_G3 -> KLMA_70083_misf_G4  (endoplasmic reticulum)

7351. KLMA_70083_Survaliancecplx formation of misfoled protein_Yos9p_Hrd3p_Hrd1p_Usa1p_Der1p
   KLMA_70083_misf_G4 -> KLMA_70083_misf_G5  (endoplasmic reticulum)

7352. KLMA 70083 ERAD sec Dsk2p Rad23p Uba1p complex
   KLMA 70083 misf G6 -> KLMA 70083 misfolding  (cytoplasm)

7353. KLMA_70083_degradation_misfolding_c
   KLMA 70083 misfolding -> KLMA 70083 subunit  (cytoplasm)

7354. r_KLMA_70083_subunit_degradation
   824 ATP + 824 H2O + KLMA 70083 subunit -> 824 H+ + 824 ADP + 824 phosphate + 36 L-glycine + 56 L-serine + 29 L-glutamate + 16 L-glutamine + 23 L-aspartate + 45 L-alanine + 29 L-asparagine + 24 L-arginine + 44 L-threonine + 7 L-cysteine + 18 L-tryptophan + 16 L-methionine + 60 L-leucine + 56 L-valine + 40 L-isoleucine + 28 L-lysine + 23 L-proline + 14 L-histidine + 44 L-phenylalanine + 27 L-tyrosine  (cytoplasm)

7355. KLMA_70083_cycle_accumulation
   KLMA_70083_misf -> KLMA_70083_misf2  (endoplasmic reticulum)

7356. KLMA_70083 Mature
   KLMA_70083[Golgi] -> KLMA 70083 mature[Golgi]  (Golgi)

7357. KLMA 70086 M9 ERAD2B
   KLMA_70086_M9_misf -> KLMA_70086_M9_misf_G1  (endoplasmic reticulum)

7358. KLMA 70086 M9 GPImisfoldII
   KLMA_70086_M9_misf_G3 -> KLMA_70086_M9_misf_G4  (endoplasmic reticulum)

7359. KLMA_70086_M9_Survaliancecplx formation of misfoled protein_Yos9p_Hrd3p_Hrd1p_Usa1p_Der1p
   KLMA_70086_M9_misf_G4 -> KLMA_70086_M9_misf_G5  (endoplasmic reticulum)

7360. KLMA_70086_degradation_misfolding_c
   KLMA 70086 misfolding -> KLMA 70086 subunit  (cytoplasm)

7361. r_KLMA_70086_subunit_degradation
   724 ATP + 724 H2O + KLMA 70086 subunit -> 724 H+ + 724 ADP + 724 phosphate + 40 L-glycine + 28 L-serine + 52 L-glutamate + 16 L-glutamine + 27 L-aspartate + 35 L-alanine + 28 L-asparagine + 26 L-arginine + 36 L-threonine + 9 L-cysteine + 5 L-tryptophan + 13 L-methionine + 57 L-leucine + 44 L-valine + 34 L-isoleucine + 32 L-lysine + 24 L-proline + 20 L-histidine + 18 L-phenylalanine + 14 L-tyrosine  (cytoplasm)

7362. KLMA 70086 M9 cycle accumulation
   KLMA_70086_M9_misf -> KLMA_70086_M9_misf2  (endoplasmic reticulum)

7363. KLMA 70086 M8 GLNG Golgi N linked glycosylation I sec Och1p complex
   5 GDP-alpha-D-mannose[Golgi] + KLMA 70086 M8[Golgi] -> 5 GDP[Golgi] + KLMA 70086 M8 GNG G1[Golgi]  (Golgi)

7364. KLMA 70086 M8 GLNG Golgi N linked glycosylation II sec MPOLI complex
   5 GDP-alpha-D-mannose[Golgi] + KLMA 70086 M8 GNG G1[Golgi] -> 5 GDP[Golgi] + KLMA 70086 M8 GNG G2[Golgi]  (Golgi)

7365. KLMA 70086 M8 GLNG Golgi N linked glycosylation III sec MPoLII complex
   39 GDP-alpha-D-mannose[Golgi] + KLMA 70086 M8 GNG G2[Golgi] -> 39 GDP[Golgi] + KLMA 70086 M8 GNG G3[Golgi]  (Golgi)

7366. KLMA 70086 M8 GLNG Golgi N linked glycosylation II sec Mnn1p Mnn2p Mnn5p complex
   5 GDP-alpha-D-mannose[Golgi] + KLMA 70086 M8 GNG G3[Golgi] -> 5 GDP[Golgi] + KLMA 70086 M8 GNG G4[Golgi]  (Golgi)

7367. KLMA_70086_M8_GNG_G4 Mature
   KLMA 70086 M8 GNG G4[Golgi] -> KLMA 70086 M8 GNG G4 mature[Golgi]  (Golgi)

7368. KLMA 70104 M9 ERAD2B
   KLMA_70104_M9_misf -> KLMA_70104_M9_misf_G1  (endoplasmic reticulum)

7369. KLMA 70104 M9 GPImisfoldII
   KLMA_70104_M9_misf_G3 -> KLMA_70104_M9_misf_G4  (endoplasmic reticulum)

7370. KLMA_70104_M9_Survaliancecplx formation of misfoled protein_Yos9p_Hrd3p_Hrd1p_Usa1p_Der1p
   KLMA_70104_M9_misf_G4 -> KLMA_70104_M9_misf_G5  (endoplasmic reticulum)

7371. KLMA_70104_degradation_misfolding_c
   KLMA 70104 misfolding -> KLMA 70104 subunit  (cytoplasm)

7372. r_KLMA_70104_subunit_degradation
   900 ATP + 900 H2O + KLMA 70104 subunit -> 900 H+ + 900 ADP + 900 phosphate + 44 L-glycine + 44 L-serine + 23 L-glutamate + 14 L-glutamine + 32 L-aspartate + 49 L-alanine + 28 L-asparagine + 29 L-arginine + 40 L-threonine + 18 L-cysteine + 13 L-tryptophan + 20 L-methionine + 45 L-leucine + 65 L-valine + 50 L-isoleucine + 39 L-lysine + 24 L-proline + 26 L-histidine + 50 L-phenylalanine + 41 L-tyrosine  (cytoplasm)

7373. KLMA 70104 M9 cycle accumulation
   KLMA_70104_M9_misf -> KLMA_70104_M9_misf2  (endoplasmic reticulum)

7374. KLMA 70104 M8 GLNG Golgi N linked glycosylation I sec Och1p complex
   6 GDP-alpha-D-mannose[Golgi] + KLMA 70104 M8[Golgi] -> 6 GDP[Golgi] + KLMA 70104 M8 GNG G1[Golgi]  (Golgi)

7375. KLMA 70104 M8 GLNG Golgi N linked glycosylation II sec MPOLI complex
   6 GDP-alpha-D-mannose[Golgi] + KLMA 70104 M8 GNG G1[Golgi] -> 6 GDP[Golgi] + KLMA 70104 M8 GNG G2[Golgi]  (Golgi)

7376. KLMA 70104 M8 GLNG Golgi N linked glycosylation III sec MPoLII complex
   46.8 GDP-alpha-D-mannose[Golgi] + KLMA 70104 M8 GNG G2[Golgi] -> 46.8 GDP[Golgi] + KLMA 70104 M8 GNG G3[Golgi]  (Golgi)

7377. KLMA 70104 M8 GLNG Golgi N linked glycosylation II sec Mnn1p Mnn2p Mnn5p complex
   6 GDP-alpha-D-mannose[Golgi] + KLMA 70104 M8 GNG G3[Golgi] -> 6 GDP[Golgi] + KLMA 70104 M8 GNG G4[Golgi]  (Golgi)

7378. KLMA_70104_M8_GNG_G4 Mature
   KLMA 70104 M8 GNG G4[Golgi] -> KLMA 70104 M8 GNG G4 mature[Golgi]  (Golgi)

7379. KLMA_70145_ERAD2B
   KLMA_70145_misf -> KLMA_70145_misf_G1  (endoplasmic reticulum)

7380. KLMA_70145_ER no real function3
   KLMA_70145_misf_G1 -> KLMA_70145_misf_G2  (endoplasmic reticulum)

7381. KLMA_70145_ER no real function4
   KLMA_70145_misf_G2 -> KLMA_70145_misf_G3  (endoplasmic reticulum)

7382. KLMA 70145 GPImisfoldII
   KLMA_70145_misf_G3 -> KLMA_70145_misf_G4  (endoplasmic reticulum)

7383. KLMA_70145_Survaliancecplx formation of misfoled protein_Yos9p_Hrd3p_Hrd1p_Usa1p_Der1p
   KLMA_70145_misf_G4 -> KLMA_70145_misf_G5  (endoplasmic reticulum)

7384. KLMA 70145 ERAD sec Dsk2p Rad23p Uba1p complex
   KLMA 70145 misf G6 -> KLMA 70145 misfolding  (cytoplasm)

7385. KLMA_70145_degradation_misfolding_c
   KLMA 70145 misfolding -> KLMA 70145 subunit  (cytoplasm)

7386. r_KLMA_70145_subunit_degradation
   876 ATP + 876 H2O + KLMA 70145 subunit -> 876 H+ + 876 ADP + 876 phosphate + 46 L-glycine + 42 L-serine + 35 L-glutamate + 19 L-glutamine + 32 L-aspartate + 57 L-alanine + 27 L-asparagine + 41 L-arginine + 29 L-threonine + 15 L-cysteine + 15 L-tryptophan + 23 L-methionine + 65 L-leucine + 42 L-valine + 40 L-isoleucine + 29 L-lysine + 28 L-proline + 13 L-histidine + 56 L-phenylalanine + 21 L-tyrosine  (cytoplasm)

7387. KLMA_70145_cycle_accumulation
   KLMA_70145_misf -> KLMA_70145_misf2  (endoplasmic reticulum)

7388. KLMA_70145 Mature
   KLMA_70145[Golgi] -> KLMA 70145 mature[Golgi]  (Golgi)

7389. KLMA 70152 OG M1 M9 ERAD2B
   KLMA_70152_OG_M1_M9_misf -> KLMA_70152_OG_M1_M9_misf_G1  (endoplasmic reticulum)

7390. KLMA 70152 OG M1 M9 GPImisfoldII
   KLMA_70152_OG_M1_M9_misf_G3 -> KLMA_70152_OG_M1_M9_misf_G4  (endoplasmic reticulum)

7391. KLMA_70152_OG_M1_M9_Survaliancecplx formation of misfoled protein_Yos9p_Hrd3p_Hrd1p_Usa1p_Der1p
   KLMA_70152_OG_M1_M9_misf_G4 -> KLMA_70152_OG_M1_M9_misf_G5  (endoplasmic reticulum)

7392. KLMA_70152_degradation_misfolding_c
   KLMA 70152 misfolding -> KLMA 70152 subunit  (cytoplasm)

7393. r_KLMA_70152_subunit_degradation
   578 ATP + 578 H2O + KLMA 70152 subunit -> 578 H+ + 578 ADP + 578 phosphate + 27 L-glycine + 51 L-serine + 14 L-glutamate + 14 L-glutamine + 12 L-aspartate + 30 L-alanine + 14 L-asparagine + 10 L-arginine + 25 L-threonine + 12 L-cysteine + 3 L-tryptophan + 10 L-methionine + 57 L-leucine + 36 L-valine + 41 L-isoleucine + 14 L-lysine + 19 L-proline + 15 L-histidine + 27 L-phenylalanine + 15 L-tyrosine  (cytoplasm)

7394. KLMA 70152 OG M1 M9 cycle accumulation
   KLMA_70152_OG_M1_M9_misf -> KLMA_70152_OG_M1_M9_misf2  (endoplasmic reticulum)

7395. KLMA 70152 OG M1 M8 GLNG Golgi N linked glycosylation I sec Och1p complex
   GDP-alpha-D-mannose[Golgi] + KLMA 70152 OG M1 M8[Golgi] -> GDP[Golgi] + KLMA 70152 OG M1 M8 GNG G1[Golgi]  (Golgi)

7396. KLMA 70152 OG M1 M8 GLNG Golgi N linked glycosylation II sec MPOLI complex
   GDP-alpha-D-mannose[Golgi] + KLMA 70152 OG M1 M8 GNG G1[Golgi] -> GDP[Golgi] + KLMA 70152 OG M1 M8 GNG G2[Golgi]  (Golgi)

7397. KLMA 70152 OG M1 M8 GLNG Golgi N linked glycosylation III sec MPoLII complex
   7.8 GDP-alpha-D-mannose[Golgi] + KLMA 70152 OG M1 M8 GNG G2[Golgi] -> 7.8 GDP[Golgi] + KLMA 70152 OG M1 M8 GNG G3[Golgi]  (Golgi)

7398. KLMA 70152 OG M1 M8 GLNG Golgi N linked glycosylation II sec Mnn1p Mnn2p Mnn5p complex
   GDP-alpha-D-mannose[Golgi] + KLMA 70152 OG M1 M8 GNG G3[Golgi] -> GDP[Golgi] + KLMA 70152 OG M1 M8 GNG G4[Golgi]  (Golgi)

7399. KLMA 70152 OG M1 M8 GNG G4 GLOG Golgi O linked manosylation I sec Kre2p ktr1p ktr3p complex
   3 GDP-alpha-D-mannose[Golgi] + KLMA 70152 OG M1 M8 GNG G4[Golgi] -> 3 GDP[Golgi] + KLMA 70152 OG M1 M8 GNG G4 GOG G1[Golgi]  (Golgi)

7400. KLMA 70152 OG M1 M8 GNG G4 GLOG Golgi O linked manosylation II sec Mnn1p complex
   2 GDP-alpha-D-mannose[Golgi] + KLMA 70152 OG M1 M8 GNG G4 GOG G1[Golgi] -> 2 GDP[Golgi] + KLMA 70152 OG M1 M8 GNG G4 GOG G2[Golgi]  (Golgi)

7401. KLMA_70152_OG_M1_M8_GNG_G4_GOG_G2 Mature
   KLMA 70152 OG M1 M8 GNG G4 GOG G2[Golgi] -> KLMA 70152 OG M1 M8 GNG G4 GOG G2 mature[Golgi]  (Golgi)

7402. KLMA_70175 folding into m
   KLMA 70175 peptide -> KLMA 70175 folding  (mitochondrion)

7403. KLMA_70175 Misfolding
   KLMA 70175 folding -> KLMA 70175 misfolding  (mitochondrion)

7404. KLMA_70175 Misfolding
   KLMA 70175 misfolding -> KLMA 70175 subunit  (mitochondrion)

7405. KLMA_70184 folding into m
   KLMA 70184 peptide -> KLMA 70184 folding  (mitochondrion)

7406. KLMA_70184 Misfolding
   KLMA 70184 folding -> KLMA 70184 misfolding  (mitochondrion)

7407. KLMA_70184 Misfolding
   KLMA 70184 misfolding -> KLMA 70184 subunit  (mitochondrion)

7408. KLMA 70185 M9 ERAD2B
   KLMA_70185_M9_misf -> KLMA_70185_M9_misf_G1  (endoplasmic reticulum)

7409. KLMA 70185 M9 GPImisfoldII
   KLMA_70185_M9_misf_G3 -> KLMA_70185_M9_misf_G4  (endoplasmic reticulum)

7410. KLMA 70185 M9 sec Cue1p Ubc6p Ubc7p Hrd1p Hrd3p Der1p complex
   KLMA_70185_M9_misf_G4 -> KLMA_70185_M9_misf_G5  (endoplasmic reticulum)

7411. KLMA 70185 M9 ERADM2 sec Cue1p Ubc6p Ubc7p Doa10p complex
   KLMA_70185_M9_misf_G4 -> KLMA_70185_M9_misf_G5  (endoplasmic reticulum)

7412. KLMA_70185_degradation_misfolding_c
   KLMA 70185 misfolding -> KLMA 70185 subunit  (cytoplasm)

7413. r_KLMA_70185_subunit_degradation
   275 ATP + 275 H2O + KLMA 70185 subunit -> 275 H+ + 275 ADP + 275 phosphate + 10 L-glycine + 15 L-serine + 7 L-glutamate + 4 L-glutamine + 2 L-aspartate + 10 L-alanine + 12 L-asparagine + 8 L-arginine + 13 L-threonine + 6 L-cysteine + 7 L-tryptophan + 4 L-methionine + 27 L-leucine + 13 L-valine + 14 L-isoleucine + 13 L-lysine + 4 L-proline + 10 L-histidine + 17 L-phenylalanine + 17 L-tyrosine  (cytoplasm)

7414. KLMA 70185 M9 cycle accumulation
   KLMA_70185_M9_misf -> KLMA_70185_M9_misf2  (endoplasmic reticulum)

7415. KLMA 70185 M8 GLNG Golgi N linked glycosylation I sec Och1p complex
   GDP-alpha-D-mannose[Golgi] + KLMA 70185 M8[Golgi] -> GDP[Golgi] + KLMA 70185 M8 GNG G1[Golgi]  (Golgi)

7416. KLMA 70185 M8 GLNG Golgi N linked glycosylation II sec MPOLI complex
   GDP-alpha-D-mannose[Golgi] + KLMA 70185 M8 GNG G1[Golgi] -> GDP[Golgi] + KLMA 70185 M8 GNG G2[Golgi]  (Golgi)

7417. KLMA 70185 M8 GLNG Golgi N linked glycosylation III sec MPoLII complex
   7.8 GDP-alpha-D-mannose[Golgi] + KLMA 70185 M8 GNG G2[Golgi] -> 7.8 GDP[Golgi] + KLMA 70185 M8 GNG G3[Golgi]  (Golgi)

7418. KLMA 70185 M8 GLNG Golgi N linked glycosylation II sec Mnn1p Mnn2p Mnn5p complex
   GDP-alpha-D-mannose[Golgi] + KLMA 70185 M8 GNG G3[Golgi] -> GDP[Golgi] + KLMA 70185 M8 GNG G4[Golgi]  (Golgi)

7419. KLMA_70185_M8_GNG_G4 Mature
   KLMA 70185 M8 GNG G4[Golgi] -> KLMA 70185 M8 GNG G4 mature[Golgi]  (Golgi)

7420. KLMA_70186_ERAD2B
   KLMA_70186_misf -> KLMA_70186_misf_G1  (endoplasmic reticulum)

7421. KLMA_70186_ER no real function3
   KLMA_70186_misf_G1 -> KLMA_70186_misf_G2  (endoplasmic reticulum)

7422. KLMA_70186_ER no real function4
   KLMA_70186_misf_G2 -> KLMA_70186_misf_G3  (endoplasmic reticulum)

7423. KLMA 70186 GPImisfoldII
   KLMA_70186_misf_G3 -> KLMA_70186_misf_G4  (endoplasmic reticulum)

7424. KLMA_70186_Survaliancecplx formation of misfoled protein_Yos9p_Hrd3p_Hrd1p_Usa1p_Der1p
   KLMA_70186_misf_G4 -> KLMA_70186_misf_G5  (endoplasmic reticulum)

7425. KLMA 70186 ERAD sec Dsk2p Rad23p Uba1p complex
   KLMA 70186 misf G6 -> KLMA 70186 misfolding  (cytoplasm)

7426. KLMA_70186_degradation_misfolding_c
   KLMA 70186 misfolding -> KLMA 70186 subunit  (cytoplasm)

7427. r_KLMA_70186_subunit_degradation
   674 ATP + 674 H2O + KLMA 70186 subunit -> 674 H+ + 674 ADP + 674 phosphate + 48 L-glycine + 37 L-serine + 22 L-glutamate + 8 L-glutamine + 15 L-aspartate + 49 L-alanine + 25 L-asparagine + 15 L-arginine + 28 L-threonine + 14 L-cysteine + 14 L-tryptophan + 14 L-methionine + 47 L-leucine + 37 L-valine + 42 L-isoleucine + 20 L-lysine + 17 L-proline + 6 L-histidine + 40 L-phenylalanine + 22 L-tyrosine  (cytoplasm)

7428. KLMA_70186_cycle_accumulation
   KLMA_70186_misf -> KLMA_70186_misf2  (endoplasmic reticulum)

7429. KLMA_70186 Mature
   KLMA_70186[Golgi] -> KLMA 70186 mature[Golgi]  (Golgi)

7430. KLMA 70191 OG M1 M9 ERAD2B
   KLMA_70191_OG_M1_M9_misf -> KLMA_70191_OG_M1_M9_misf_G1  (endoplasmic reticulum)

7431. KLMA 70191 OG M1 M9 GPImisfoldII
   KLMA_70191_OG_M1_M9_misf_G3 -> KLMA_70191_OG_M1_M9_misf_G4  (endoplasmic reticulum)

7432. KLMA_70191_OG_M1_M9_Survaliancecplx formation of misfoled protein_Yos9p_Hrd3p_Hrd1p_Usa1p_Der1p
   KLMA_70191_OG_M1_M9_misf_G4 -> KLMA_70191_OG_M1_M9_misf_G5  (endoplasmic reticulum)

7433. KLMA_70191_degradation_misfolding_c
   KLMA 70191 misfolding -> KLMA 70191 subunit  (cytoplasm)

7434. r_KLMA_70191_subunit_degradation
   1465 ATP + 1465 H2O + KLMA 70191 subunit -> 1465 H+ + 1465 ADP + 1465 phosphate + 49 L-glycine + 102 L-serine + 61 L-glutamate + 39 L-glutamine + 64 L-aspartate + 59 L-alanine + 61 L-asparagine + 41 L-arginine + 87 L-threonine + 18 L-cysteine + 13 L-tryptophan + 32 L-methionine + 111 L-leucine + 89 L-valine + 76 L-isoleucine + 74 L-lysine + 37 L-proline + 21 L-histidine + 54 L-phenylalanine + 40 L-tyrosine  (cytoplasm)

7435. KLMA 70191 OG M1 M9 cycle accumulation
   KLMA_70191_OG_M1_M9_misf -> KLMA_70191_OG_M1_M9_misf2  (endoplasmic reticulum)

7436. KLMA 70191 OG M1 M8 GLNG Golgi N linked glycosylation I sec Och1p complex
   10 GDP-alpha-D-mannose[Golgi] + KLMA 70191 OG M1 M8[Golgi] -> 10 GDP[Golgi] + KLMA 70191 OG M1 M8 GNG G1[Golgi]  (Golgi)

7437. KLMA 70191 OG M1 M8 GLNG Golgi N linked glycosylation II sec MPOLI complex
   10 GDP-alpha-D-mannose[Golgi] + KLMA 70191 OG M1 M8 GNG G1[Golgi] -> 10 GDP[Golgi] + KLMA 70191 OG M1 M8 GNG G2[Golgi]  (Golgi)

7438. KLMA 70191 OG M1 M8 GLNG Golgi N linked glycosylation III sec MPoLII complex
   78 GDP-alpha-D-mannose[Golgi] + KLMA 70191 OG M1 M8 GNG G2[Golgi] -> 78 GDP[Golgi] + KLMA 70191 OG M1 M8 GNG G3[Golgi]  (Golgi)

7439. KLMA 70191 OG M1 M8 GLNG Golgi N linked glycosylation II sec Mnn1p Mnn2p Mnn5p complex
   10 GDP-alpha-D-mannose[Golgi] + KLMA 70191 OG M1 M8 GNG G3[Golgi] -> 10 GDP[Golgi] + KLMA 70191 OG M1 M8 GNG G4[Golgi]  (Golgi)

7440. KLMA 70191 OG M1 M8 GNG G4 GLOG Golgi O linked manosylation I sec Kre2p ktr1p ktr3p complex
   3 GDP-alpha-D-mannose[Golgi] + KLMA 70191 OG M1 M8 GNG G4[Golgi] -> 3 GDP[Golgi] + KLMA 70191 OG M1 M8 GNG G4 GOG G1[Golgi]  (Golgi)

7441. KLMA 70191 OG M1 M8 GNG G4 GLOG Golgi O linked manosylation II sec Mnn1p complex
   2 GDP-alpha-D-mannose[Golgi] + KLMA 70191 OG M1 M8 GNG G4 GOG G1[Golgi] -> 2 GDP[Golgi] + KLMA 70191 OG M1 M8 GNG G4 GOG G2[Golgi]  (Golgi)

7442. KLMA_70191_OG_M1_M8_GNG_G4_GOG_G2 Mature
   KLMA 70191 OG M1 M8 GNG G4 GOG G2[Golgi] -> KLMA 70191 OG M1 M8 GNG G4 GOG G2 mature[Golgi]  (Golgi)

7443. KLMA 70199 OG M1 M9 ERAD2B
   KLMA_70199_OG_M1_M9_misf -> KLMA_70199_OG_M1_M9_misf_G1  (endoplasmic reticulum)

7444. KLMA 70199 OG M1 M9 GPImisfoldII
   KLMA_70199_OG_M1_M9_misf_G3 -> KLMA_70199_OG_M1_M9_misf_G4  (endoplasmic reticulum)

7445. KLMA 70199 OG M1 M9 sec Cue1p Ubc6p Ubc7p Hrd1p Hrd3p Der1p complex
   KLMA_70199_OG_M1_M9_misf_G4 -> KLMA_70199_OG_M1_M9_misf_G5  (endoplasmic reticulum)

7446. KLMA 70199 OG M1 M9 ERADM2 sec Cue1p Ubc6p Ubc7p Doa10p complex
   KLMA_70199_OG_M1_M9_misf_G4 -> KLMA_70199_OG_M1_M9_misf_G5  (endoplasmic reticulum)

7447. KLMA_70199_degradation_misfolding_c
   KLMA 70199 misfolding -> KLMA 70199 subunit  (cytoplasm)

7448. r_KLMA_70199_subunit_degradation
   672 ATP + 672 H2O + KLMA 70199 subunit -> 672 H+ + 672 ADP + 672 phosphate + 28 L-glycine + 38 L-serine + 16 L-glutamate + 13 L-glutamine + 22 L-aspartate + 36 L-alanine + 25 L-asparagine + 13 L-arginine + 45 L-threonine + 2 L-cysteine + 10 L-tryptophan + 13 L-methionine + 62 L-leucine + 35 L-valine + 35 L-isoleucine + 22 L-lysine + 26 L-proline + 9 L-histidine + 43 L-phenylalanine + 25 L-tyrosine  (cytoplasm)

7449. KLMA 70199 OG M1 M9 cycle accumulation
   KLMA_70199_OG_M1_M9_misf -> KLMA_70199_OG_M1_M9_misf2  (endoplasmic reticulum)

7450. KLMA 70199 OG M1 M8 GLNG Golgi N linked glycosylation I sec Och1p complex
   5 GDP-alpha-D-mannose[Golgi] + KLMA 70199 OG M1 M8[Golgi] -> 5 GDP[Golgi] + KLMA 70199 OG M1 M8 GNG G1[Golgi]  (Golgi)

7451. KLMA 70199 OG M1 M8 GLNG Golgi N linked glycosylation II sec MPOLI complex
   5 GDP-alpha-D-mannose[Golgi] + KLMA 70199 OG M1 M8 GNG G1[Golgi] -> 5 GDP[Golgi] + KLMA 70199 OG M1 M8 GNG G2[Golgi]  (Golgi)

7452. KLMA 70199 OG M1 M8 GLNG Golgi N linked glycosylation III sec MPoLII complex
   39 GDP-alpha-D-mannose[Golgi] + KLMA 70199 OG M1 M8 GNG G2[Golgi] -> 39 GDP[Golgi] + KLMA 70199 OG M1 M8 GNG G3[Golgi]  (Golgi)

7453. KLMA 70199 OG M1 M8 GLNG Golgi N linked glycosylation II sec Mnn1p Mnn2p Mnn5p complex
   5 GDP-alpha-D-mannose[Golgi] + KLMA 70199 OG M1 M8 GNG G3[Golgi] -> 5 GDP[Golgi] + KLMA 70199 OG M1 M8 GNG G4[Golgi]  (Golgi)

7454. KLMA 70199 OG M1 M8 GNG G4 GLOG Golgi O linked manosylation I sec Kre2p ktr1p ktr3p complex
   3 GDP-alpha-D-mannose[Golgi] + KLMA 70199 OG M1 M8 GNG G4[Golgi] -> 3 GDP[Golgi] + KLMA 70199 OG M1 M8 GNG G4 GOG G1[Golgi]  (Golgi)

7455. KLMA 70199 OG M1 M8 GNG G4 GLOG Golgi O linked manosylation II sec Mnn1p complex
   2 GDP-alpha-D-mannose[Golgi] + KLMA 70199 OG M1 M8 GNG G4 GOG G1[Golgi] -> 2 GDP[Golgi] + KLMA 70199 OG M1 M8 GNG G4 GOG G2[Golgi]  (Golgi)

7456. KLMA_70199_OG_M1_M8_GNG_G4_GOG_G2 Mature
   KLMA 70199 OG M1 M8 GNG G4 GOG G2[Golgi] -> KLMA 70199 OG M1 M8 GNG G4 GOG G2 mature[Golgi]  (Golgi)

7457. KLMA 70202 M9 ERAD2B
   KLMA_70202_M9_misf -> KLMA_70202_M9_misf_G1  (endoplasmic reticulum)

7458. KLMA 70202 M9 GPImisfoldII
   KLMA_70202_M9_misf_G3 -> KLMA_70202_M9_misf_G4  (endoplasmic reticulum)

7459. KLMA_70202_M9_Survaliancecplx formation of misfoled protein_Yos9p_Hrd3p_Hrd1p_Usa1p_Der1p
   KLMA_70202_M9_misf_G4 -> KLMA_70202_M9_misf_G5  (endoplasmic reticulum)

7460. KLMA_70202_degradation_misfolding_c
   KLMA 70202 misfolding -> KLMA 70202 subunit  (cytoplasm)

7461. r_KLMA_70202_subunit_degradation
   211 ATP + 211 H2O + KLMA 70202 subunit -> 211 H+ + 211 ADP + 211 phosphate + 7 L-glycine + 16 L-serine + 18 L-glutamate + 8 L-glutamine + 5 L-aspartate + 21 L-alanine + 7 L-asparagine + 7 L-arginine + 2 L-threonine + 4 L-methionine + 17 L-leucine + 8 L-valine + 7 L-isoleucine + 13 L-lysine + 10 L-proline + L-histidine + 6 L-phenylalanine + 7 L-tyrosine  (cytoplasm)

7462. KLMA 70202 M9 cycle accumulation
   KLMA_70202_M9_misf -> KLMA_70202_M9_misf2  (endoplasmic reticulum)

7463. KLMA 70202 M8 GLNG Golgi N linked glycosylation I sec Och1p complex
   GDP-alpha-D-mannose[Golgi] + KLMA 70202 M8[Golgi] -> GDP[Golgi] + KLMA 70202 M8 GNG G1[Golgi]  (Golgi)

7464. KLMA 70202 M8 GLNG Golgi N linked glycosylation II sec MPOLI complex
   GDP-alpha-D-mannose[Golgi] + KLMA 70202 M8 GNG G1[Golgi] -> GDP[Golgi] + KLMA 70202 M8 GNG G2[Golgi]  (Golgi)

7465. KLMA 70202 M8 GLNG Golgi N linked glycosylation III sec MPoLII complex
   7.8 GDP-alpha-D-mannose[Golgi] + KLMA 70202 M8 GNG G2[Golgi] -> 7.8 GDP[Golgi] + KLMA 70202 M8 GNG G3[Golgi]  (Golgi)

7466. KLMA 70202 M8 GLNG Golgi N linked glycosylation II sec Mnn1p Mnn2p Mnn5p complex
   GDP-alpha-D-mannose[Golgi] + KLMA 70202 M8 GNG G3[Golgi] -> GDP[Golgi] + KLMA 70202 M8 GNG G4[Golgi]  (Golgi)

7467. KLMA_70202_M8_GNG_G4 Mature
   KLMA 70202 M8 GNG G4[Golgi] -> KLMA 70202 M8 GNG G4 mature[Golgi]  (Golgi)

7468. KLMA_70214_ERAD2B
   KLMA_70214_misf -> KLMA_70214_misf_G1  (endoplasmic reticulum)

7469. KLMA_70214_ER no real function3
   KLMA_70214_misf_G1 -> KLMA_70214_misf_G2  (endoplasmic reticulum)

7470. KLMA_70214_ER no real function4
   KLMA_70214_misf_G2 -> KLMA_70214_misf_G3  (endoplasmic reticulum)

7471. KLMA 70214 GPImisfoldII
   KLMA_70214_misf_G3 -> KLMA_70214_misf_G4  (endoplasmic reticulum)

7472. KLMA_70214_Survaliancecplx formation of misfoled protein_Yos9p_Hrd3p_Hrd1p_Usa1p_Der1p
   KLMA_70214_misf_G4 -> KLMA_70214_misf_G5  (endoplasmic reticulum)

7473. KLMA 70214 ERAD sec Dsk2p Rad23p Uba1p complex
   KLMA 70214 misf G6 -> KLMA 70214 misfolding  (cytoplasm)

7474. KLMA_70214_degradation_misfolding_c
   KLMA 70214 misfolding -> KLMA 70214 subunit  (cytoplasm)

7475. r_KLMA_70214_subunit_degradation
   742 ATP + 742 H2O + KLMA 70214 subunit -> 742 H+ + 742 ADP + 742 phosphate + 43 L-glycine + 48 L-serine + 19 L-glutamate + 18 L-glutamine + 17 L-aspartate + 47 L-alanine + 21 L-asparagine + 18 L-arginine + 28 L-threonine + 19 L-cysteine + 9 L-tryptophan + 13 L-methionine + 62 L-leucine + 43 L-valine + 46 L-isoleucine + 23 L-lysine + 24 L-proline + 7 L-histidine + 40 L-phenylalanine + 27 L-tyrosine  (cytoplasm)

7476. KLMA_70214_cycle_accumulation
   KLMA_70214_misf -> KLMA_70214_misf2  (endoplasmic reticulum)

7477. KLMA_70214 Mature
   KLMA_70214[Golgi] -> KLMA 70214 mature[Golgi]  (Golgi)

7478. KLMA 70216 OG M1 ERAD2B
   KLMA_70216_OG_M1_misf -> KLMA_70216_OG_M1_misf_G1  (endoplasmic reticulum)

7479. KLMA_70216_OG_M1_ER no real function3
   KLMA_70216_OG_M1_misf_G1 -> KLMA_70216_OG_M1_misf_G2  (endoplasmic reticulum)

7480. KLMA_70216_OG_M1_ER no real function4
   KLMA_70216_OG_M1_misf_G2 -> KLMA_70216_OG_M1_misf_G3  (endoplasmic reticulum)

7481. KLMA 70216 OG M1 GPImisfoldII
   KLMA_70216_OG_M1_misf_G3 -> KLMA_70216_OG_M1_misf_G4  (endoplasmic reticulum)

7482. KLMA_70216_OG_M1_Survaliancecplx formation of misfoled protein_Yos9p_Hrd3p_Hrd1p_Usa1p_Der1p
   KLMA_70216_OG_M1_misf_G4 -> KLMA_70216_OG_M1_misf_G5  (endoplasmic reticulum)

7483. KLMA_70216_degradation_misfolding_c
   KLMA 70216 misfolding -> KLMA 70216 subunit  (cytoplasm)

7484. r_KLMA_70216_subunit_degradation
   187 ATP + 187 H2O + KLMA 70216 subunit -> 187 H+ + 187 ADP + 187 phosphate + 22 L-glycine + 14 L-serine + 3 L-glutamate + L-glutamine + 2 L-aspartate + 11 L-alanine + 2 L-asparagine + 3 L-arginine + 4 L-threonine + 5 L-cysteine + 7 L-methionine + 18 L-leucine + 14 L-valine + 16 L-isoleucine + 4 L-lysine + 4 L-proline + 2 L-histidine + 8 L-phenylalanine + 5 L-tyrosine  (cytoplasm)

7485. KLMA 70216 OG M1 cycle accumulation
   KLMA_70216_OG_M1_misf -> KLMA_70216_OG_M1_misf2  (endoplasmic reticulum)

7486. KLMA 70216 OG M1 GLOG Golgi O linked manosylation I sec Kre2p ktr1p ktr3p complex
   3 GDP-alpha-D-mannose[Golgi] + KLMA 70216 OG M1[Golgi] -> 3 GDP[Golgi] + KLMA 70216 OG M1 GOG G1[Golgi]  (Golgi)

7487. KLMA 70216 OG M1 GLOG Golgi O linked manosylation II sec Mnn1p complex
   2 GDP-alpha-D-mannose[Golgi] + KLMA 70216 OG M1 GOG G1[Golgi] -> 2 GDP[Golgi] + KLMA 70216 OG M1 GOG G2[Golgi]  (Golgi)

7488. KLMA_70216_OG_M1_GOG_G2 Mature
   KLMA 70216 OG M1 GOG G2[Golgi] -> KLMA 70216 OG M1 GOG G2 mature[Golgi]  (Golgi)

7489. KLMA 70218 GPI G6 ERAD2B
   KLMA_70218_GPI_G6_misf -> KLMA_70218_GPI_G6_misf_G1  (endoplasmic reticulum)

7490. KLMA_70218_GPI_G6_ER no real function3
   KLMA_70218_GPI_G6_misf_G1 -> KLMA_70218_GPI_G6_misf_G2  (endoplasmic reticulum)

7491. KLMA_70218_GPI_G6_ER no real function4
   KLMA_70218_GPI_G6_misf_G2 -> KLMA_70218_GPI_G6_misf_G3  (endoplasmic reticulum)

7492. KLMA_70218_GPI_G6_Survaliancecplx formation of misfoled protein_Yos9p_Hrd3p_Hrd1p_Usa1p_Der1p
   KLMA_70218_GPI_G6_misf_G4 -> KLMA_70218_GPI_G6_misf_G5  (endoplasmic reticulum)

7493. KLMA 70218 GPI G6 ERAD sec Dsk2p Rad23p Uba1p complex
   KLMA 70218 GPI G6 misf G6 -> KLMA 70218 misfolding  (cytoplasm)

7494. KLMA_70218_degradation_misfolding_c
   KLMA 70218 misfolding -> KLMA 70218 subunit  (cytoplasm)

7495. r_KLMA_70218_subunit_degradation
   370 ATP + 370 H2O + KLMA 70218 subunit -> 370 H+ + 370 ADP + 370 phosphate + 13 L-glycine + 10 L-serine + 27 L-glutamate + 35 L-glutamine + 14 L-aspartate + 30 L-alanine + 22 L-asparagine + 18 L-arginine + 8 L-threonine + L-cysteine + 7 L-methionine + 21 L-leucine + 22 L-valine + 21 L-isoleucine + 15 L-lysine + 4 L-proline + 5 L-histidine + 5 L-phenylalanine + 8 L-tyrosine  (cytoplasm)

7496. KLMA 70218 GPI G6 cycle accumulation
   KLMA_70218_GPI_G6_misf -> KLMA_70218_GPI_G6_misf2  (endoplasmic reticulum)

7497. KLMA_70218_GPI_G6 Mature
   KLMA 70218 GPI G6[Golgi] -> KLMA 70218 GPI G6 mature[Golgi]  (Golgi)

7498. KLMA 70223 M9 ERAD2B
   KLMA_70223_M9_misf -> KLMA_70223_M9_misf_G1  (endoplasmic reticulum)

7499. KLMA 70223 M9 GPImisfoldII
   KLMA_70223_M9_misf_G3 -> KLMA_70223_M9_misf_G4  (endoplasmic reticulum)

7500. KLMA 70223 M9 sec Cue1p Ubc6p Ubc7p Hrd1p Hrd3p Der1p complex
   KLMA_70223_M9_misf_G4 -> KLMA_70223_M9_misf_G5  (endoplasmic reticulum)

7501. KLMA 70223 M9 ERADM2 sec Cue1p Ubc6p Ubc7p Doa10p complex
   KLMA_70223_M9_misf_G4 -> KLMA_70223_M9_misf_G5  (endoplasmic reticulum)

7502. KLMA_70223_degradation_misfolding_c
   KLMA 70223 misfolding -> KLMA 70223 subunit  (cytoplasm)

7503. r_KLMA_70223_subunit_degradation
   382 ATP + 382 H2O + KLMA 70223 subunit -> 382 H+ + 382 ADP + 382 phosphate + 19 L-glycine + 22 L-serine + 20 L-glutamate + 3 L-glutamine + 21 L-aspartate + 17 L-alanine + 12 L-asparagine + 16 L-arginine + 13 L-threonine + 2 L-cysteine + 3 L-tryptophan + 9 L-methionine + 31 L-leucine + 24 L-valine + 23 L-isoleucine + 24 L-lysine + 7 L-proline + 8 L-histidine + 13 L-phenylalanine + 8 L-tyrosine  (cytoplasm)

7504. KLMA 70223 M9 cycle accumulation
   KLMA_70223_M9_misf -> KLMA_70223_M9_misf2  (endoplasmic reticulum)

7505. KLMA 70223 M8 GLNG Golgi N linked glycosylation I sec Och1p complex
   2 GDP-alpha-D-mannose[Golgi] + KLMA 70223 M8[Golgi] -> 2 GDP[Golgi] + KLMA 70223 M8 GNG G1[Golgi]  (Golgi)

7506. KLMA 70223 M8 GLNG Golgi N linked glycosylation II sec MPOLI complex
   2 GDP-alpha-D-mannose[Golgi] + KLMA 70223 M8 GNG G1[Golgi] -> 2 GDP[Golgi] + KLMA 70223 M8 GNG G2[Golgi]  (Golgi)

7507. KLMA 70223 M8 GLNG Golgi N linked glycosylation III sec MPoLII complex
   15.6 GDP-alpha-D-mannose[Golgi] + KLMA 70223 M8 GNG G2[Golgi] -> 15.6 GDP[Golgi] + KLMA 70223 M8 GNG G3[Golgi]  (Golgi)

7508. KLMA 70223 M8 GLNG Golgi N linked glycosylation II sec Mnn1p Mnn2p Mnn5p complex
   2 GDP-alpha-D-mannose[Golgi] + KLMA 70223 M8 GNG G3[Golgi] -> 2 GDP[Golgi] + KLMA 70223 M8 GNG G4[Golgi]  (Golgi)

7509. KLMA_70223_M8_GNG_G4 Mature
   KLMA 70223 M8 GNG G4[Golgi] -> KLMA 70223 M8 GNG G4 mature[Golgi]  (Golgi)

7510. KLMA_70223_M8_GNG_G4_mature_GLER3_final demand
   KLMA_70223_mature -> KLMA_70223_folding  (endoplasmic reticulum)

7511. KLMA 70251 OG M1 ERAD2B
   KLMA_70251_OG_M1_misf -> KLMA_70251_OG_M1_misf_G1  (endoplasmic reticulum)

7512. KLMA_70251_OG_M1_ER no real function3
   KLMA_70251_OG_M1_misf_G1 -> KLMA_70251_OG_M1_misf_G2  (endoplasmic reticulum)

7513. KLMA_70251_OG_M1_ER no real function4
   KLMA_70251_OG_M1_misf_G2 -> KLMA_70251_OG_M1_misf_G3  (endoplasmic reticulum)

7514. KLMA 70251 OG M1 GPImisfoldII
   KLMA_70251_OG_M1_misf_G3 -> KLMA_70251_OG_M1_misf_G4  (endoplasmic reticulum)

7515. KLMA 70251 OG M1 sec Cue1p Ubc6p Ubc7p Hrd1p Hrd3p Der1p complex
   KLMA_70251_OG_M1_misf_G4 -> KLMA_70251_OG_M1_misf_G5  (endoplasmic reticulum)

7516. KLMA 70251 OG M1 ERADM2 sec Cue1p Ubc6p Ubc7p Doa10p complex
   KLMA_70251_OG_M1_misf_G4 -> KLMA_70251_OG_M1_misf_G5  (endoplasmic reticulum)

7517. KLMA_70251_degradation_misfolding_c
   KLMA 70251 misfolding -> KLMA 70251 subunit  (cytoplasm)

7518. r_KLMA_70251_subunit_degradation
   692 ATP + 692 H2O + KLMA 70251 subunit -> 692 H+ + 692 ADP + 692 phosphate + 46 L-glycine + 25 L-serine + 42 L-glutamate + 15 L-glutamine + 37 L-aspartate + 31 L-alanine + 20 L-asparagine + 19 L-arginine + 35 L-threonine + 3 L-cysteine + 12 L-tryptophan + 14 L-methionine + 47 L-leucine + 17 L-valine + 33 L-isoleucine + 37 L-lysine + 33 L-proline + 13 L-histidine + 27 L-phenylalanine + 28 L-tyrosine  (cytoplasm)

7519. KLMA 70251 OG M1 cycle accumulation
   KLMA_70251_OG_M1_misf -> KLMA_70251_OG_M1_misf2  (endoplasmic reticulum)

7520. KLMA 70251 OG M1 GLOG Golgi O linked manosylation I sec Kre2p ktr1p ktr3p complex
   3 GDP-alpha-D-mannose[Golgi] + KLMA 70251 OG M1[Golgi] -> 3 GDP[Golgi] + KLMA 70251 OG M1 GOG G1[Golgi]  (Golgi)

7521. KLMA 70251 OG M1 GLOG Golgi O linked manosylation II sec Mnn1p complex
   2 GDP-alpha-D-mannose[Golgi] + KLMA 70251 OG M1 GOG G1[Golgi] -> 2 GDP[Golgi] + KLMA 70251 OG M1 GOG G2[Golgi]  (Golgi)

7522. KLMA_70251_OG_M1_GOG_G2 Mature
   KLMA 70251 OG M1 GOG G2[Golgi] -> KLMA 70251 OG M1 GOG G2 mature[Golgi]  (Golgi)

7523. KLMA_70251_OG_M1_GOG_G2_mature_GLER3_final demand
   KLMA_70251_mature -> KLMA_70251_folding  (endoplasmic reticulum)

7524. KLMA_70261 folding into mm
   KLMA_70261_peptide -> KLMA_70261_folding  (mitochondrial membrane)

7525. KLMA_70261 Misfolding
   KLMA_70261_folding -> KLMA_70261_misfolding  (mitochondrial membrane)

7526. KLMA_70261 Misfolding
   KLMA_70261_misfolding -> KLMA_70261_subunit  (mitochondrial membrane)

7527. KLMA 70262 M9 ERAD2B
   KLMA_70262_M9_misf -> KLMA_70262_M9_misf_G1  (endoplasmic reticulum)

7528. KLMA 70262 M9 GPImisfoldII
   KLMA_70262_M9_misf_G3 -> KLMA_70262_M9_misf_G4  (endoplasmic reticulum)

7529. KLMA 70262 M9 sec Cue1p Ubc6p Ubc7p Hrd1p Hrd3p Der1p complex
   KLMA_70262_M9_misf_G4 -> KLMA_70262_M9_misf_G5  (endoplasmic reticulum)

7530. KLMA 70262 M9 ERADM2 sec Cue1p Ubc6p Ubc7p Doa10p complex
   KLMA_70262_M9_misf_G4 -> KLMA_70262_M9_misf_G5  (endoplasmic reticulum)

7531. KLMA_70262_degradation_misfolding_c
   KLMA 70262 misfolding -> KLMA 70262 subunit  (cytoplasm)

7532. r_KLMA_70262_subunit_degradation
   375 ATP + 375 H2O + KLMA 70262 subunit -> 375 H+ + 375 ADP + 375 phosphate + 20 L-glycine + 22 L-serine + 18 L-glutamate + 4 L-glutamine + 15 L-aspartate + 9 L-alanine + 12 L-asparagine + 9 L-arginine + 22 L-threonine + L-cysteine + 4 L-tryptophan + 8 L-methionine + 31 L-leucine + 22 L-valine + 22 L-isoleucine + 22 L-lysine + 15 L-proline + 8 L-histidine + 14 L-phenylalanine + 12 L-tyrosine  (cytoplasm)

7533. KLMA 70262 M9 cycle accumulation
   KLMA_70262_M9_misf -> KLMA_70262_M9_misf2  (endoplasmic reticulum)

7534. KLMA 70262 M8 GLNG Golgi N linked glycosylation I sec Och1p complex
   3 GDP-alpha-D-mannose[Golgi] + KLMA 70262 M8[Golgi] -> 3 GDP[Golgi] + KLMA 70262 M8 GNG G1[Golgi]  (Golgi)

7535. KLMA 70262 M8 GLNG Golgi N linked glycosylation II sec MPOLI complex
   3 GDP-alpha-D-mannose[Golgi] + KLMA 70262 M8 GNG G1[Golgi] -> 3 GDP[Golgi] + KLMA 70262 M8 GNG G2[Golgi]  (Golgi)

7536. KLMA 70262 M8 GLNG Golgi N linked glycosylation III sec MPoLII complex
   23.4 GDP-alpha-D-mannose[Golgi] + KLMA 70262 M8 GNG G2[Golgi] -> 23.4 GDP[Golgi] + KLMA 70262 M8 GNG G3[Golgi]  (Golgi)

7537. KLMA 70262 M8 GLNG Golgi N linked glycosylation II sec Mnn1p Mnn2p Mnn5p complex
   3 GDP-alpha-D-mannose[Golgi] + KLMA 70262 M8 GNG G3[Golgi] -> 3 GDP[Golgi] + KLMA 70262 M8 GNG G4[Golgi]  (Golgi)

7538. KLMA_70262_M8_GNG_G4 Mature
   KLMA 70262 M8 GNG G4[Golgi] -> KLMA 70262 M8 GNG G4 mature[Golgi]  (Golgi)

7539. KLMA_70262_M8_GNG_G4_mature_GLER3_final demand
   KLMA_70262_mature -> KLMA_70262_folding  (endoplasmic reticulum)

7540. KLMA_70286 folding into m
   KLMA 70286 peptide -> KLMA 70286 folding  (mitochondrion)

7541. KLMA_70286 Misfolding
   KLMA 70286 folding -> KLMA 70286 misfolding  (mitochondrion)

7542. KLMA_70286 Misfolding
   KLMA 70286 misfolding -> KLMA 70286 subunit  (mitochondrion)

7543. KLMA 70289 M9 ERAD2B
   KLMA_70289_M9_misf -> KLMA_70289_M9_misf_G1  (endoplasmic reticulum)

7544. KLMA 70289 M9 GPImisfoldII
   KLMA_70289_M9_misf_G3 -> KLMA_70289_M9_misf_G4  (endoplasmic reticulum)

7545. KLMA_70289_M9_Survaliancecplx formation of misfoled protein_Yos9p_Hrd3p_Hrd1p_Usa1p_Der1p
   KLMA_70289_M9_misf_G4 -> KLMA_70289_M9_misf_G5  (endoplasmic reticulum)

7546. KLMA_70289_degradation_misfolding_c
   KLMA 70289 misfolding -> KLMA 70289 subunit  (cytoplasm)

7547. r_KLMA_70289_subunit_degradation
   559 ATP + 559 H2O + KLMA 70289 subunit -> 559 H+ + 559 ADP + 559 phosphate + 48 L-glycine + 25 L-serine + 14 L-glutamate + 9 L-glutamine + 19 L-aspartate + 37 L-alanine + 18 L-asparagine + 13 L-arginine + 25 L-threonine + 13 L-cysteine + 16 L-tryptophan + 12 L-methionine + 40 L-leucine + 35 L-valine + 25 L-isoleucine + 16 L-lysine + 12 L-proline + 7 L-histidine + 27 L-phenylalanine + 20 L-tyrosine  (cytoplasm)

7548. KLMA 70289 M9 cycle accumulation
   KLMA_70289_M9_misf -> KLMA_70289_M9_misf2  (endoplasmic reticulum)

7549. KLMA 70289 M8 GLNG Golgi N linked glycosylation I sec Och1p complex
   3 GDP-alpha-D-mannose[Golgi] + KLMA 70289 M8[Golgi] -> 3 GDP[Golgi] + KLMA 70289 M8 GNG G1[Golgi]  (Golgi)

7550. KLMA 70289 M8 GLNG Golgi N linked glycosylation II sec MPOLI complex
   3 GDP-alpha-D-mannose[Golgi] + KLMA 70289 M8 GNG G1[Golgi] -> 3 GDP[Golgi] + KLMA 70289 M8 GNG G2[Golgi]  (Golgi)

7551. KLMA 70289 M8 GLNG Golgi N linked glycosylation III sec MPoLII complex
   23.4 GDP-alpha-D-mannose[Golgi] + KLMA 70289 M8 GNG G2[Golgi] -> 23.4 GDP[Golgi] + KLMA 70289 M8 GNG G3[Golgi]  (Golgi)

7552. KLMA 70289 M8 GLNG Golgi N linked glycosylation II sec Mnn1p Mnn2p Mnn5p complex
   3 GDP-alpha-D-mannose[Golgi] + KLMA 70289 M8 GNG G3[Golgi] -> 3 GDP[Golgi] + KLMA 70289 M8 GNG G4[Golgi]  (Golgi)

7553. KLMA_70289_M8_GNG_G4 Mature
   KLMA 70289 M8 GNG G4[Golgi] -> KLMA 70289 M8 GNG G4 mature[Golgi]  (Golgi)

7554. KLMA 70295 M9 ERAD2B
   KLMA_70295_M9_misf -> KLMA_70295_M9_misf_G1  (endoplasmic reticulum)

7555. KLMA 70295 M9 GPImisfoldII
   KLMA_70295_M9_misf_G3 -> KLMA_70295_M9_misf_G4  (endoplasmic reticulum)